Starch and sucrose metabolism in Latilactobacillus sakei
Subsystem of Lactobacillus sakei strain J54 (Tjmoutinho/Lactobacillus), a genome-scale metabolic model of Latilactobacillus sakei. It holds 5 reactions and 4 genes.
The model file names no subsystems; reactions are grouped by the subsystem or pathway that their identifiers have in BiGG, VMH, KEGG or MetaCyc, so a group may be only a fragment of its pathway.

1. cellobiose glucohydrolase, EC 3.2.1.21
   H2O + CELB -> 2 beta-D-Glucose  (cytosol)
   Genes: 1599__SBML_DOTGSBML_DOT__peg_._1228

2. 3-phospho-D-glyceroyl-phosphate:alpha-D-glucose-1-phosphate 6-phosphotransferase, EC 2.7.1.106
   H+ + Glucose-1-phosphate + 1,3-Bisphospho-D-glycerate <-> 3-Phosphoglycerate + alpha-D-glucose-1,6-biphosphate  (cytosol)
   Genes: 1599__SBML_DOTGSBML_DOT__peg_._1081

3. alpha,alpha-Trehalose-6-phosphate phosphoglucohydrolase, EC 3.2.1.122, 3.2.1.93
   H2O + Trehalose 6-phosphate <-> D-Glucose + D-glucose-6-phosphate  (cytosol)
   Genes: 1599__SBML_DOTGSBML_DOT__peg_._1259

4. Maltose-6'-phosphate 6-phosphoglucohydrolase, EC 3.2.1.122
   H2O + maltose-6-phosphate -> D-Glucose + D-glucose-6-phosphate  (cytosol)
   Genes: 1599__SBML_DOTGSBML_DOT__peg_._1877

5. cellobiose glucohydrolase, EC 3.2.1.21, 3.2.1.74
   H2O + CELB -> 2 D-Glucose  (cytosol)
   Genes: 1599__SBML_DOTGSBML_DOT__peg_._1228

Genes: 1599__SBML_DOTGSBML_DOT__peg_._1228, 1599__SBML_DOTGSBML_DOT__peg_._1081, 1599__SBML_DOTGSBML_DOT__peg_._1259, 1599__SBML_DOTGSBML_DOT__peg_._1877